Pathway: Xylene degradation - Halomonas sp. KO116
KEGG pathway hak00622
Organism: Halomonas sp. KO116 (Prokaryotes > Bacteria > other Gammaproteobacteria > Halomonas)
Projected from a reference pathway through KEGG orthologs, so not all of it need apply to this organism.
Class: Metabolism > Xenobiotics biodegradation and metabolism

## Benzoate degradation, benzoate => catechol / methylbenzoate => methylcatechol (module M00551, complete in this genome)
1) Benzoate => (1R,6S)-1,6-Dihydroxycyclohexa-2,4-diene-1-carboxylate. Benzoate + NADH + H+ + Oxygen <=> (1R,6S)-1,6-Dihydroxycyclohexa-2,4-diene-1-carboxylate + NAD+ (R05621, EC 1.14.12.10). Catalysed by benzoate/toluate 1,2-dioxygenase subunit alpha: KO116_00232, KO116_03899; benzoate/toluate 1,2-dioxygenase subunit beta: KO116_00233, KO116_00241, KO116_03898.
2) (1R,6S)-1,6-Dihydroxycyclohexa-2,4-diene-1-carboxylate => Catechol. (1R,6S)-1,6-Dihydroxycyclohexa-2,4-diene-1-carboxylate + NAD+ <=> Catechol + NADH + CO2 + H+ (R00813, EC 1.3.1.25). Catalysed by dihydroxycyclohexadiene carboxylate dehydrogenase: KO116_00235.
3) New starting compound: Toluate => cis-1,2-Dihydroxy-4-methylcyclohexa-3,5-diene-1-carboxylate. Toluate + Oxygen + NADH + H+ <=> cis-1,2-Dihydroxy-4-methylcyclohexa-3,5-diene-1-carboxylate + NAD+ (R05290, EC 1.14.12.-). Catalysed by benzoate/toluate 1,2-dioxygenase subunit alpha: KO116_00232, KO116_03899; benzoate/toluate 1,2-dioxygenase subunit beta: KO116_00233, KO116_00241, KO116_03898.
4) cis-1,2-Dihydroxy-4-methylcyclohexa-3,5-diene-1-carboxylate => 4-Methylcatechol. cis-1,2-Dihydroxy-4-methylcyclohexa-3,5-diene-1-carboxylate + NAD+ <=> 4-Methylcatechol + CO2 + NADH + H+ (R05292, EC 1.3.1.67). Catalysed by dihydroxycyclohexadiene carboxylate dehydrogenase: KO116_00235.
5) New starting compound: o-Toluate => 1,2-Dihydroxy-6-methylcyclohexa-3,5-dienecarboxylate. o-Toluate + Oxygen + NADH + H+ <=> 1,2-Dihydroxy-6-methylcyclohexa-3,5-dienecarboxylate + NAD+ (R05428, EC 1.14.12.-). Catalysed by benzoate/toluate 1,2-dioxygenase subunit alpha: KO116_00232, KO116_03899; benzoate/toluate 1,2-dioxygenase subunit beta: KO116_00233, KO116_00241, KO116_03898.
6) 1,2-Dihydroxy-6-methylcyclohexa-3,5-dienecarboxylate => 2,3-Dihydroxytoluene. 1,2-Dihydroxy-6-methylcyclohexa-3,5-dienecarboxylate + NAD+ <=> 2,3-Dihydroxytoluene + NADH + CO2 + H+ (R05314, EC 1.3.1.68). Catalysed by dihydroxycyclohexadiene carboxylate dehydrogenase: KO116_00235.
7) New starting compound: m-Methylbenzoate => 1,6-Dihydroxy-5-methylcyclohexa-2,4-dienecarboxylate. m-Methylbenzoate + NADH + Oxygen + H+ <=> 1,6-Dihydroxy-5-methylcyclohexa-2,4-dienecarboxylate + NAD+ (R05665, EC 1.14.12.-). Catalysed by benzoate/toluate 1,2-dioxygenase subunit alpha: KO116_00232, KO116_03899; benzoate/toluate 1,2-dioxygenase subunit beta: KO116_00233, KO116_00241, KO116_03898.
8) 1,6-Dihydroxy-5-methylcyclohexa-2,4-dienecarboxylate => 2,3-Dihydroxytoluene. 1,6-Dihydroxy-5-methylcyclohexa-2,4-dienecarboxylate + NAD+ <=> 2,3-Dihydroxytoluene + CO2 + NADH + H+ (R05309, EC 1.3.1.-). Catalysed by dihydroxycyclohexadiene carboxylate dehydrogenase: KO116_00235.

## Xylene degradation, xylene => methylbenzoate (module M00537, partly present)
1) p-Xylene => 4-Methylbenzyl alcohol. Reaction R05288. No gene is listed for this step.
2) 4-Methylbenzyl alcohol => p-Tolualdehyde. 4-Methylbenzyl alcohol + NAD+ <=> p-Tolualdehyde + NADH + H+ (R05282, EC 1.1.1.90). Catalysed by aryl-alcohol dehydrogenase: KO116_00407.
3) p-Tolualdehyde => Toluate. p-Tolualdehyde + NADP+ + H2O <=> Toluate + NADPH + H+ (R05289, EC 1.2.1.28). Catalysed by benzaldehyde dehydrogenase (NAD): KO116_03910.
4) New starting compound: o-Xylene => 2-Methylbenzyl alcohol. Reaction R05442. No gene is listed for this step.
5) 2-Methylbenzyl alcohol => 2-Methylbenzaldehyde. 2-Methylbenzyl alcohol + NAD+ <=> 2-Methylbenzaldehyde + NADH + H+ (R05348, EC 1.1.1.90). Catalysed by aryl-alcohol dehydrogenase: KO116_00407.
6) 2-Methylbenzaldehyde => o-Toluate. 2-Methylbenzaldehyde + NADP+ + H2O <=> o-Toluate + NADPH + H+ (R05663, EC 1.2.1.28). Catalysed by benzaldehyde dehydrogenase (NAD): KO116_03910.
7) New starting compound: m-Xylene => 3-Methylbenzyl alcohol. Reaction R05443. No gene is listed for this step.
8) 3-Methylbenzyl alcohol => 3-Methylbenzaldehyde. 3-Methylbenzyl alcohol + NAD+ <=> 3-Methylbenzaldehyde + NADH + H+ (R05347, EC 1.1.1.90). Catalysed by aryl-alcohol dehydrogenase: KO116_00407.
9) 3-Methylbenzaldehyde => m-Methylbenzoate. 3-Methylbenzaldehyde + NADP+ + H2O <=> m-Methylbenzoate + NADPH + H+ (R05664, EC 1.2.1.28). Catalysed by benzaldehyde dehydrogenase (NAD): KO116_03910.

## Further reactions
- 2-Hydroxy-5-methyl-cis,cis-muconate <=> 2-Oxo-5-methyl-cis-muconate (R05389, EC 5.3.2.6). Catalysed by 4-oxalocrotonate tautomerase: KO116_00210.
- Toluate => cis-1,2-Dihydroxy-4-methylcyclohexa-3,5-diene-1-carboxylate. Toluate + Oxygen + NADPH + H+ <=> cis-1,2-Dihydroxy-4-methylcyclohexa-3,5-diene-1-carboxylate + NADP+ (R05291, EC 1.14.12.-). Catalysed by benzoate/toluate 1,2-dioxygenase subunit alpha: KO116_00232, KO116_03899; benzoate/toluate 1,2-dioxygenase subunit beta: KO116_00233, KO116_00241, KO116_03898.
- cis-1,2-Dihydroxy-4-methylcyclohexa-3,5-diene-1-carboxylate => 4-Methylcatechol. cis-1,2-Dihydroxy-4-methylcyclohexa-3,5-diene-1-carboxylate + NADP+ <=> 4-Methylcatechol + CO2 + NADPH + H+ (R05293, EC 1.3.1.67). Catalysed by dihydroxycyclohexadiene carboxylate dehydrogenase: KO116_00235.

## Modules complete in this genome
- Benzoate degradation, benzoate => catechol / methylbenzoate => methylcatechol (M00551)
